Gut microbiome atlas model msp_1747: D-Alanine metabolism
Organism: Faecalicatena fissicatena (metagenomic species pangenome msp_1747)
4 reactions.
The model file names no subsystems; reactions are grouped by the subsystem or pathway that their identifiers have in BiGG, VMH, KEGG or MetaCyc, so a group may be only a fragment of its pathway.

1. L-Alanine racemase, EC 5.1.1.1
   L-Alanine <-> D-Alanine  (cytosol)

2. D-Alanine:2-oxoglutarate aminotransferase, EC 2.6.1.21
   2-Oxoglutarate + D-Alanine <-> Pyruvate + D-Glutamate  (cytosol)

3. D-AlanineD-Alanine ligase (ADP-forming), EC 6.3.2.4
   ATP + 2 D-Alanine -> ADP + Phosphate + H+ + Ala-Ala  (cytosol)

4. D-Alanine:poly(ribitol phosphate) ligase (AMP-forming), EC 6.1.1.13
   ATP + D-Alanine + (Ribitol phosphate)n <-> PPi + AMP + O-D-Alanyl-poly(ribitol phosphate)  (cytosol)